Limonene and pinene degradation in Planctomyces brasiliensis (strain ATCC 49424 / DSM 5305 / JCM 21570 / NBRC 103401 / IFAM 1448)
Subsystem of Path2Models BMID000000140993, a genome-scale metabolic model of Planctomyces brasiliensis (strain ATCC 49424 / DSM 5305 / JCM 21570 / NBRC 103401 / IFAM 1448). It holds 2 reactions and 1 gene.
The model assigns no subsystems; reactions are grouped by the KEGG pathway of their KEGG reaction, so a group may be only a fragment of its pathway. Arrows are two-way because the pipeline did not curate directions.

- 3-Hydroxy-2,6-dimethyl-5-methylene-heptanoyl-CoA <=> trans-2-Methyl-5-isopropylhexa-2,5-dienoyl-CoA + H2O in the intracellular. trans-2-Methyl-5-isopropylhexa-2,5-dienoyl-CoA hydro-lyase (EC 4.2.1.17), encoded by Plabr_2886.
- 3-Hydroxy-2,6-dimethyl-5-methylene-heptanoyl-CoA <=> cis-2-Methyl-5-isopropylhexa-2,5-dienoyl-CoA + H2O in the intracellular. cis-2-Methyl-5-isopropylhexa-2,5-dienoyl-CoA hydro-lyase (EC 4.2.1.17), encoded by Plabr_2886.